# Glycerophospholipid metabolism - Methanonatronarchaeum sp. AMET6-2
KEGG pathway meam00564
Organism: Methanonatronarchaeum sp. AMET6-2 (Prokaryotes > Archaea > Methanobacteriota > Methanonatronarchaeum)
The steps and any description are KEGG's general ones. This genome's genes are matched to them by orthology.
Class: Metabolism > Lipid metabolism

## Phosphatidylethanolamine (PE) biosynthesis, PA => PS => PE (module M00093, partly present)
1. Phosphatidate => CDP-diacylglycerol. Reaction R01799. No gene is listed for this step.
2. CDP-diacylglycerol => Phosphatidylserine. CDP-diacylglycerol + L-Serine <=> CMP + Phosphatidylserine (R01800, EC 2.7.8.8). Catalysed by CDP-diacylglycerol---serine O-phosphatidyltransferase: pssA (MU439_02040).
3. Phosphatidylserine => Phosphatidylethanolamine. Phosphatidylserine <=> Phosphatidylethanolamine + CO2 (R02055, EC 4.1.1.65). Catalysed by phosphatidylserine decarboxylase: MU439_02035.

## Further reactions
- Glycerone phosphate => sn-Glycerol 1-phosphate. sn-Glycerol 1-phosphate + NAD+ <=> Glycerone phosphate + NADH + H+ (R05679, EC 1.1.1.261). Catalysed by glycerol-1-phosphate dehydrogenase [NAD(P)+]: MU439_03120.
- sn-Glycerol 1-phosphate => 3-(O-Geranylgeranyl)-sn-glycerol 1-phosphate. Geranylgeranyl diphosphate + sn-Glycerol 1-phosphate <=> Diphosphate + 3-(O-Geranylgeranyl)-sn-glycerol 1-phosphate (R04158, EC 2.5.1.41). Catalysed by phosphoglycerol geranylgeranyltransferase: MU439_00360.
- 3-(O-Geranylgeranyl)-sn-glycerol 1-phosphate => 2,3-Bis-(O-geranylgeranyl)-sn-glycerol 1-phosphate. Geranylgeranyl diphosphate + 3-(O-Geranylgeranyl)-sn-glycerol 1-phosphate <=> Diphosphate + 2,3-Bis-(O-geranylgeranyl)-sn-glycerol 1-phosphate (R04520, EC 2.5.1.42). Catalysed by geranylgeranylglycerol-phosphate geranylgeranyltransferase: MU439_00595.
- 2,3-Bis-(O-geranylgeranyl)-sn-glycerol 1-phosphate => CDP-2,3-bis-(O-geranylgeranyl)-sn-glycerol. CTP + 2,3-Bis-(O-geranylgeranyl)-sn-glycerol 1-phosphate <=> Diphosphate + CDP-2,3-bis-(O-geranylgeranyl)-sn-glycerol (R08966, EC 2.7.7.67). Catalysed by CDP-2,3-bis-(O-geranylgeranyl)-sn-glycerol synthase: MU439_04885.
- 2,3-Bis-(O-geranylgeranyl)-sn-glycerol 1-phosphate => 2,3-Bis-(O-phytanyl)-sn-glycerol 1-phosphate. 2,3-Bis-(O-phytanyl)-sn-glycerol 1-phosphate + 8 NAD+ <=> 2,3-Bis-(O-geranylgeranyl)-sn-glycerol 1-phosphate + 8 NADH + 8 H+ (R10325, EC 1.3.1.101). Catalysed by digeranylgeranylglycerophospholipid reductase: MU439_04990.
- 2,3-Bis-(O-geranylgeranyl)-sn-glycerol 1-phosphate => 2,3-Bis-(O-phytanyl)-sn-glycerol 1-phosphate. 2,3-Bis-(O-phytanyl)-sn-glycerol 1-phosphate + 8 NADP+ <=> 2,3-Bis-(O-geranylgeranyl)-sn-glycerol 1-phosphate + 8 NADPH + 8 H+ (R10326, EC 1.3.1.101). Catalysed by digeranylgeranylglycerophospholipid reductase: MU439_04990.
- 2,3-Bis-(O-geranylgeranyl)-sn-glycerol 1-phosphate => 2,3-Bis-(O-phytanyl)-sn-glycerol 1-phosphate. 2,3-Bis-(O-phytanyl)-sn-glycerol 1-phosphate + Acceptor <=> 2,3-Bis-(O-geranylgeranyl)-sn-glycerol 1-phosphate + Reduced acceptor (R10331, EC 1.3.7.11). Catalysed by digeranylgeranylglycerophospholipid reductase: MU439_04990.
- Glycerone phosphate => sn-Glycerol 1-phosphate. sn-Glycerol 1-phosphate + NADP+ <=> Glycerone phosphate + NADPH + H+ (R05680, EC 1.1.1.261). Catalysed by glycerol-1-phosphate dehydrogenase [NAD(P)+]: MU439_03120.
- CDP-diacylglycerol => Phosphatidylglycerophosphate. CDP-diacylglycerol + sn-Glycerol 3-phosphate <=> CMP + Phosphatidylglycerophosphate (R01801, EC 2.7.8.5). Catalysed by CDP-diacylglycerol---glycerol-3-phosphate 3-phosphatidyltransferase: MU439_02650.
